Metabolic pathways - Helicobacter pylori HPAG1 (part 3 of 4)
KEGG pathway hpa01100
Organism: Helicobacter pylori HPAG1 (Prokaryotes > Bacteria > Campylobacterota > Helicobacter)
Derived from the reference map by orthology, which does not show that the pathway is active here.

[C5 isoprenoid biosynthesis, non-mevalonate pathway (module M00096, partly present)]
4) 4-(Cytidine 5'-diphospho)-2-C-methyl-D-erythritol <=> 2-Phospho-4-(cytidine 5'-diphospho)-2-C-methyl-D-erythritol. 4-(Cytidine 5'-diphospho)-2-C-methyl-D-erythritol + ATP <=> 2-Phospho-4-(cytidine 5'-diphospho)-2-C-methyl-D-erythritol + ADP (R05634, EC 2.7.1.148). Catalysed by 4-diphosphocytidyl-2-C-methyl-D-erythritol kinase: HPAG1_1369.
5) 2-Phospho-4-(cytidine 5'-diphospho)-2-C-methyl-D-erythritol <=> 2-C-Methyl-D-erythritol 2,4-cyclodiphosphate. 2-Phospho-4-(cytidine 5'-diphospho)-2-C-methyl-D-erythritol <=> 2-C-Methyl-D-erythritol 2,4-cyclodiphosphate + CMP (R05637, EC 4.6.1.12). Catalysed by 2-C-methyl-D-erythritol 4-phosphate cytidylyltransferase / 2-C-methyl-D-erythritol 2,4-cyclodiphosphate synthase: HPAG1_0427.
6) 2-C-Methyl-D-erythritol 2,4-cyclodiphosphate <=> 1-Hydroxy-2-methyl-2-butenyl 4-diphosphate. 2-C-Methyl-D-erythritol 2,4-cyclodiphosphate + 2 Reduced ferredoxin <=> 1-Hydroxy-2-methyl-2-butenyl 4-diphosphate + H2O + 2 Oxidized ferredoxin (R08689, EC 1.17.7.1). Catalysed by (E)-4-hydroxy-3-methylbut-2-enyl-diphosphate synthase: HPAG1_0608. Alternatively: 1-Hydroxy-2-methyl-2-butenyl 4-diphosphate + H2O + Oxidized flavodoxin <=> 2-C-Methyl-D-erythritol 2,4-cyclodiphosphate + Reduced flavodoxin (R10859, EC 1.17.7.3). Catalysed by (E)-4-hydroxy-3-methylbut-2-enyl-diphosphate synthase: HPAG1_0608.
7) 1-Hydroxy-2-methyl-2-butenyl 4-diphosphate <=> Isopentenyl diphosphate. 1-Hydroxy-2-methyl-2-butenyl 4-diphosphate + 2 Reduced ferredoxin + 2 H+ <=> Isopentenyl diphosphate + 2 Oxidized ferredoxin + H2O (R05884, EC 1.17.7.4). Catalysed by 4-hydroxy-3-methylbut-2-en-1-yl diphosphate reductase: HPAG1_0992.
8) Isopentenyl diphosphate <=> Dimethylallyl diphosphate. Reaction R01123. No gene is listed for this step.

[Valine/isoleucine biosynthesis, pyruvate => valine / 2-oxobutanoate => isoleucine (module M00019, partly present)]
1) Pyruvate <=> (S)-2-Acetolactate. Reaction R00226. No gene is listed for this step.
2) (S)-2-Acetolactate <=> 3-Hydroxy-3-methyl-2-oxobutanoic acid (R05071, EC 1.1.1.86). Catalysed by ketol-acid reductoisomerase: HPAG1_0334.
3) 3-Hydroxy-3-methyl-2-oxobutanoic acid => (R)-2,3-Dihydroxy-3-methylbutanoate. (R)-2,3-Dihydroxy-3-methylbutanoate + NADP+ <=> 3-Hydroxy-3-methyl-2-oxobutanoic acid + NADPH + H+ (R04440, EC 1.1.1.86). Catalysed by ketol-acid reductoisomerase: HPAG1_0334.
  Alternative to steps 2-3: (S)-2-Acetolactate => (R)-2,3-Dihydroxy-3-methylbutanoate. (R)-2,3-Dihydroxy-3-methylbutanoate + NADP+ <=> (S)-2-Acetolactate + NADPH + H+ (R04439, EC 1.1.1.86). Catalysed by ketol-acid reductoisomerase: HPAG1_0334.
4) (R)-2,3-Dihydroxy-3-methylbutanoate <=> 3-Methyl-2-oxobutanoic acid. Reaction R04441. No gene is listed for this step.
5) 3-Methyl-2-oxobutanoic acid <=> L-Valine. L-Valine + 2-Oxoglutarate <=> 3-Methyl-2-oxobutanoic acid + L-Glutamate (R01214, EC 2.6.1.42). Catalysed by branched-chain amino acid aminotransferase: HPAG1_1447.
6) New starting compound: 2-Oxobutanoate <=> (S)-2-Aceto-2-hydroxybutanoate. Reaction R08648. No gene is listed for this step.
7) (S)-2-Aceto-2-hydroxybutanoate <=> (R)-3-Hydroxy-3-methyl-2-oxopentanoate (R05069, EC 1.1.1.86). Catalysed by ketol-acid reductoisomerase: HPAG1_0334.
8) (R)-3-Hydroxy-3-methyl-2-oxopentanoate => (R)-2,3-Dihydroxy-3-methylpentanoate. (R)-2,3-Dihydroxy-3-methylpentanoate + NADP+ <=> (R)-3-Hydroxy-3-methyl-2-oxopentanoate + NADPH + H+ (R05068, EC 1.1.1.86). Catalysed by ketol-acid reductoisomerase: HPAG1_0334.
9) (R)-2,3-Dihydroxy-3-methylpentanoate <=> (S)-3-Methyl-2-oxopentanoic acid. Reaction R05070. No gene is listed for this step.
10) (S)-3-Methyl-2-oxopentanoic acid <=> L-Isoleucine. L-Isoleucine + 2-Oxoglutarate <=> (S)-3-Methyl-2-oxopentanoic acid + L-Glutamate (R02199, EC 2.6.1.42). Catalysed by branched-chain amino acid aminotransferase: HPAG1_1447.

[De novo pyrimidine biosynthesis, glutamine (+ PRPP) => UMP (module M00051, partly present)]
1) L-Glutamine <=> Carbamoyl phosphate. 2 ATP + L-Glutamine + HCO3- + H2O <=> 2 ADP + Orthophosphate + L-Glutamate + Carbamoyl phosphate (R00575, EC 6.3.5.5). Catalysed by carbamoyl-phosphate synthase large subunit: HPAG1_0900; carbamoyl-phosphate synthase small subunit: HPAG1_1179.
2) Carbamoyl phosphate <=> N-Carbamoyl-L-aspartate. Carbamoyl phosphate + L-Aspartate <=> Orthophosphate + N-Carbamoyl-L-aspartate (R01397, EC 2.1.3.2). Catalysed by aspartate carbamoyltransferase catalytic subunit: HPAG1_0363.
3) N-Carbamoyl-L-aspartate <=> (S)-Dihydroorotate. (S)-Dihydroorotate + H2O <=> N-Carbamoyl-L-aspartate (R01993, EC 3.5.2.3). Catalysed by dihydroorotase: HPAG1_0268, HPAG1_0560.
4) (S)-Dihydroorotate <=> Orotate. (S)-Dihydroorotate + Quinone <=> Orotate + Hydroquinone (R01868, EC 1.3.5.2). Catalysed by dihydroorotate dehydrogenase: HPAG1_0435.
5) Orotate + 5-Phospho-alpha-D-ribose 1-diphosphate <=> Orotidine 5'-phosphate. Orotidine 5'-phosphate + Diphosphate <=> Orotate + 5-Phospho-alpha-D-ribose 1-diphosphate (R01870, EC 2.4.2.10). Catalysed by orotate phosphoribosyltransferase: HPAG1_1201.
6) Orotidine 5'-phosphate <=> UMP. Orotidine 5'-phosphate <=> UMP + CO2 (R00965, EC 4.1.1.23). Catalysed by orotidine-5'-phosphate decarboxylase: HPAG1_0005.

[NAD biosynthesis, aspartate => quinolinate => NAD (module M00115, partly present)]
1) L-Aspartate <=> Iminoaspartate. Reaction R00481 or R07410 or R07407. No gene is listed for this step.
2) Iminoaspartate <=> Quinolinate. Quinolinate + 2 H2O + Orthophosphate <=> Iminoaspartate + Glycerone phosphate (R04292, EC 2.5.1.72). Catalysed by quinolinate synthase: HPAG1_1303.
3) Quinolinate <=> Nicotinate D-ribonucleotide. Nicotinate D-ribonucleotide + Diphosphate + CO2 <=> Quinolinate + 5-Phospho-alpha-D-ribose 1-diphosphate (R03348, EC 2.4.2.19). Catalysed by nicotinate-nucleotide pyrophosphorylase (carboxylating): HPAG1_1302.
4) Nicotinate D-ribonucleotide <=> Deamino-NAD+. ATP + Nicotinate D-ribonucleotide <=> Diphosphate + Deamino-NAD+ (R03005, EC 2.7.7.18). Catalysed by nicotinate-nucleotide adenylyltransferase: HPAG1_1284.
5) Deamino-NAD+ <=> NAD+. ATP + Deamino-NAD+ + Ammonia <=> AMP + Diphosphate + NAD+ (R00189, EC 6.3.1.5). Catalysed by NAD+ synthase: HPAG1_0333.

[Pantothenate biosynthesis, valine/L-aspartate => pantothenate (module M00119, partly present)]
1) L-Valine <=> 3-Methyl-2-oxobutanoic acid. Reaction R01214 (HPAG1_1447), as in step 5 of module M00019.
2) 3-Methyl-2-oxobutanoic acid <=> 2-Dehydropantoate. 5,10-Methylenetetrahydrofolate + 3-Methyl-2-oxobutanoic acid + H2O <=> Tetrahydrofolate + 2-Dehydropantoate (R01226, EC 2.1.2.11). Catalysed by 3-methyl-2-oxobutanoate hydroxymethyltransferase: HPAG1_0389.
3) 2-Dehydropantoate <=> (R)-Pantoate. Reaction R02472. No gene is listed for this step.
4) New starting compound: L-Aspartate <=> beta-Alanine. L-Aspartate <=> beta-Alanine + CO2 (R00489, EC 4.1.1.11). Catalysed by aspartate 1-decarboxylase: HPAG1_0032.
5) (R)-Pantoate + beta-Alanine <=> Pantothenate. ATP + (R)-Pantoate + beta-Alanine <=> AMP + Diphosphate + Pantothenate (R02473, EC 6.3.2.1). Catalysed by pantoate--beta-alanine ligase: HPAG1_0006.

[Tyrosine biosynthesis, chorismate => HPP => tyrosine (module M00025, partly present)]
1) Chorismate <=> Prephenate (R01715, EC 5.4.99.5). Catalysed by chorismate mutase: HPAG1_0293.
2) Prephenate <=> 3-(4-Hydroxyphenyl)pyruvate. Prephenate + NAD+ <=> 3-(4-Hydroxyphenyl)pyruvate + CO2 + NADH + H+ (R01728, EC 1.3.1.12). Catalysed by prephenate dehydrogenase: HPAG1_1326.
3) 3-(4-Hydroxyphenyl)pyruvate <=> L-Tyrosine. L-Tyrosine + 2-Oxoglutarate <=> 3-(4-Hydroxyphenyl)pyruvate + L-Glutamate (R00734, EC 2.6.1.1). Catalysed by aspartate aminotransferase: HPAG1_0655.

[C1-unit interconversion, prokaryotes (module M00140, partly present)]
1) Tetrahydrofolate <=> 5,10-Methylenetetrahydrofolate. 5,10-Methylenetetrahydrofolate + Glycine + H2O <=> Tetrahydrofolate + L-Serine (R00945, EC 2.1.2.1). Catalysed by glycine hydroxymethyltransferase: HPAG1_0180.
2) 5,10-Methylenetetrahydrofolate <=> 5,10-Methenyltetrahydrofolate. 5,10-Methylenetetrahydrofolate + NADP+ <=> 5,10-Methenyltetrahydrofolate + NADPH (R01220, EC 1.5.1.5). Catalysed by methylenetetrahydrofolate dehydrogenase (NADP+) / methenyltetrahydrofolate cyclohydrolase: HPAG1_0556.
3) 5,10-Methenyltetrahydrofolate <=> 10-Formyltetrahydrofolate. 5,10-Methenyltetrahydrofolate + H2O <=> 10-Formyltetrahydrofolate + H+ (R01655, EC 3.5.4.9). Catalysed by methylenetetrahydrofolate dehydrogenase (NADP+) / methenyltetrahydrofolate cyclohydrolase: HPAG1_0556.
4) 10-Formyltetrahydrofolate <=> Tetrahydrofolate. Reaction R00943. No gene is listed for this step.

[GDP-D-Rha4N biosynthesis, Fru-6P => GDP-D-Rha4N (module M01006, partly present)]
1) D-Fructose 6-phosphate <=> D-Mannose 6-phosphate. Reaction R00772. No gene is listed for this step.
2) D-Mannose 6-phosphate <=> D-Mannose 1-phosphate (R01818, EC 5.4.2.8). Catalysed by phosphomannomutase / phosphoglucomutase: HPAG1_1219.
3) D-Mannose 1-phosphate <=> GDP-mannose. GTP + D-Mannose 1-phosphate <=> Diphosphate + GDP-mannose (R00885, EC 2.7.7.13). Catalysed by mannose-1-phosphate guanylyltransferase: HPAG1_0040.
4) GDP-mannose <=> GDP-4-dehydro-6-deoxy-D-mannose. Reaction R00888 (HPAG1_0041), as in step 1 of module M01016.
5) GDP-4-dehydro-6-deoxy-D-mannose <=> GDP-4-amino-4,6-dideoxy-alpha-D-mannose. Reaction R10460. No gene is listed for this step.

[Serine biosynthesis, glycerate-3P => serine (module M00020, partly present)]
1) 3-Phospho-D-glycerate <=> 3-Phosphonooxypyruvate. 3-Phospho-D-glycerate + NAD+ <=> 3-Phosphonooxypyruvate + NADH + H+ (R01513, EC 1.1.1.95). Catalysed by D-3-phosphoglycerate dehydrogenase / 2-oxoglutarate reductase: HPAG1_0995.
2) 3-Phosphonooxypyruvate <=> O-Phospho-L-serine. Reaction R04173. No gene is listed for this step.
3) O-Phospho-L-serine <=> L-Serine. O-Phospho-L-serine + H2O <=> L-Serine + Orthophosphate (R00582, EC 3.1.3.3). Catalysed by phosphoserine phosphatase: HPAG1_0637.

[C10-C20 isoprenoid biosynthesis, bacteria (module M00364, partly present)]
1) Dimethylallyl diphosphate + Isopentenyl diphosphate <=> Geranyl diphosphate. Dimethylallyl diphosphate + Isopentenyl diphosphate <=> Diphosphate + Geranyl diphosphate (R01658, EC 2.5.1.1). Catalysed by farnesyl diphosphate synthase: HPAG1_0910.
2) Geranyl diphosphate + Isopentenyl diphosphate <=> trans,trans-Farnesyl diphosphate. Geranyl diphosphate + Isopentenyl diphosphate <=> Diphosphate + trans,trans-Farnesyl diphosphate (R02003, EC 2.5.1.10). Catalysed by farnesyl diphosphate synthase: HPAG1_0910.
3) trans,trans-Farnesyl diphosphate + Isopentenyl diphosphate <=> Geranylgeranyl diphosphate. Reaction R02061. No gene is listed for this step.

[Methionine degradation (module M00035, partly present)]
1) L-Methionine <=> S-Adenosyl-L-methionine. Orthophosphate + Diphosphate + S-Adenosyl-L-methionine <=> ATP + L-Methionine + H2O (R00177, EC 2.5.1.6). Catalysed by S-adenosylmethionine synthetase: HPAG1_0191.
2) S-Adenosyl-L-methionine <=> S-Adenosyl-L-homocysteine. S-Adenosyl-L-methionine + DNA cytosine <=> S-Adenosyl-L-homocysteine + 5-Methylcytosine in DNA (R04858, EC 2.1.1.37). Catalysed by DNA (cytosine-5)-methyltransferase 1: HPAG1_0047, HPAG1_0460, HPAG1_1059.
3) S-Adenosyl-L-homocysteine <=> L-Homocysteine. Reaction R00192. No gene is listed for this step.
4) L-Serine + L-Homocysteine <=> L-Cystathionine. Reaction R01290. No gene is listed for this step.

[Polyamine biosynthesis, arginine => agmatine => putrescine => spermidine (module M00133, partly present)]
1) L-Arginine <=> Agmatine. L-Arginine <=> Agmatine + CO2 (R00566, EC 4.1.1.19). Catalysed by arginine decarboxylase: HPAG1_0972.
2) Agmatine <=> Putrescine. Reaction R01157. No gene is listed for this step.
3) New starting compound: S-Adenosyl-L-methionine <=> S-Adenosylmethioninamine. Reaction R00178. No gene is listed for this step.
4) S-Adenosylmethioninamine + Putrescine <=> Spermidine. S-Adenosylmethioninamine + Putrescine <=> 5'-Methylthioadenosine + Spermidine (R01920, EC 2.5.1.16). Catalysed by spermidine synthase: HPAG1_0818.

[Guanine ribonucleotide degradation, GMP => Urate (module M00959, partly present)]
1) GMP <=> Guanosine. GMP + H2O <=> Guanosine + Orthophosphate (R01227, EC 3.1.3.5). Catalysed by 5'/3'-nucleotidase: HPAG1_0911.
2) Guanosine <=> Guanine. Guanosine + Orthophosphate <=> Guanine + alpha-D-Ribose 1-phosphate (R02147, EC 2.4.2.1). Catalysed by purine-nucleoside phosphorylase: HPAG1_1117.
3) Guanine <=> Xanthine. Reaction R01676. No gene is listed for this step.
4) Xanthine <=> Urate. Reaction R02103 or R02107. No gene is listed for this step.

[GDP-DDmanHep biosynthesis, sedoheptulose-7P => GDP-DDmanHep (module M01028, partly present)]
1) Sedoheptulose 7-phosphate <=> D-glycero-alpha-D-manno-Heptose 7-phosphate (R09769, EC 5.3.1.28). Catalysed by D-sedoheptulose 7-phosphate isomerase: HPAG1_0840.
2) D-glycero-alpha-D-manno-Heptose 7-phosphate <=> D-glycero-alpha-D-manno-Heptose 1,7-bisphosphate. Reaction R09770. No gene is listed for this step.
3) D-glycero-alpha-D-manno-Heptose 1,7-bisphosphate <=> D-glycero-alpha-D-manno-Heptose 1-phosphate. D-glycero-alpha-D-manno-Heptose 1,7-bisphosphate + H2O <=> D-glycero-alpha-D-manno-Heptose 1-phosphate + Orthophosphate (R09771, EC 3.1.3.83). Catalysed by D-glycero-D-manno-heptose 1,7-bisphosphate phosphatase: HPAG1_0843.
4) D-glycero-alpha-D-manno-Heptose 1-phosphate <=> GDP-D-glycero-alpha-D-manno-heptose. Reaction R09772. No gene is listed for this step.

[Further reactions]
  3-Oxohexanoyl-CoA <=> Butanoyl-CoA + Acetyl-CoA. Acetyl-CoA + Butanoyl-CoA <=> CoA + 3-Oxohexanoyl-CoA (R01177, EC 2.3.1.9). Catalysed by acetyl-CoA C-acetyltransferase: HPAG1_0675.
  Acetoacetyl-CoA <=> Acetyl-CoA. 2 Acetyl-CoA <=> CoA + Acetoacetyl-CoA (R00238, EC 2.3.1.9). Catalysed by acetyl-CoA C-acetyltransferase: HPAG1_0675.
  3-Oxopropanoate <=> 3-Hydroxypropanoate. 3-Hydroxypropanoate + NADP+ <=> 3-Oxopropanoate + NADPH + H+ (R09289, EC 1.1.1.-). Catalysed by 3-hydroxy acid dehydrogenase / malonic semialdehyde reductase: HPAG1_1035.
  2-Hydroxymuconate <=> gamma-Oxalocrotonate (R03966, EC 5.3.2.6). Catalysed by 4-oxalocrotonate tautomerase: HPAG1_0905.
  2-Hydroxy-5-methyl-cis,cis-muconate <=> 2-Oxo-5-methyl-cis-muconate (R05389, EC 5.3.2.6). Catalysed by 4-oxalocrotonate tautomerase: HPAG1_0905.
  2-Oxoglutarate <=> L-Glutamate. L-Glutamate + NADP+ + H2O <=> 2-Oxoglutarate + Ammonia + NADPH + H+ (R00248, EC 1.4.1.4). Catalysed by glutamate dehydrogenase (NADP+): HPAG1_1012.
  5'-Methylthioadenosine <=> 5-Methylthio-D-ribose. 5'-Methylthioadenosine + H2O <=> Adenine + 5-Methylthio-D-ribose (R01401, EC 3.2.2.9). Catalysed by adenosylhomocysteine/aminodeoxyfutalosine nucleosidase: HPAG1_0090.
  5-Phosphoribosylamine <=> 5'-Phosphoribosylglycinamide. ATP + 5-Phosphoribosylamine + Glycine <=> ADP + Orthophosphate + 5'-Phosphoribosylglycinamide (R04144, EC 6.3.4.13). Catalysed by phosphoribosylamine---glycine ligase: HPAG1_1158.
  1-(5'-Phosphoribosyl)-5-amino-4-(N-succinocarboxamide)-imidazole <=> 1-(5'-Phosphoribosyl)-5-amino-4-imidazolecarboxamide. 1-(5'-Phosphoribosyl)-5-amino-4-(N-succinocarboxamide)-imidazole <=> Fumarate + 1-(5'-Phosphoribosyl)-5-amino-4-imidazolecarboxamide (R04559, EC 4.3.2.2). Catalysed by adenylosuccinate lyase: HPAG1_1051.
  trans-Anhydromevalonate 5-phosphate <=> Isopentenyl phosphate. trans-Anhydromevalonate 5-phosphate <=> Isopentenyl phosphate + CO2 (R12895, EC 4.1.1.126). Catalysed by flavin prenyltransferase: HPAG1_1437.
  Glycolate + Oxygen <=> Glyoxylate + Hydrogen peroxide (R00475, EC 1.1.3.15). Catalysed by glycolate dehydrogenase FAD-linked subunit: HPAG1_0483.
  D-Ribulose 1-phosphate <=> Glycerone phosphate. D-Ribulose 1-phosphate <=> Glycerone phosphate + Glycolaldehyde (R12696, EC 4.1.2.17). Catalysed by L-fuculose-phosphate aldolase: HPAG1_0112.
  4-Amino-5-hydroxymethyl-2-methylpyrimidine diphosphate + 2-(2-Carboxy-4-methylthiazol-5-yl)ethyl phosphate <=> Thiamin monophosphate. 4-Amino-5-hydroxymethyl-2-methylpyrimidine diphosphate + 2-(2-Carboxy-4-methylthiazol-5-yl)ethyl phosphate <=> Thiamin monophosphate + Diphosphate + CO2 (R10712, EC 2.5.1.3). Catalysed by thiamine-phosphate pyrophosphorylase: HPAG1_0828.
  Demethylmenaquinol <=> Menaquinol. Demethylmenaquinol + S-Adenosyl-L-methionine <=> Menaquinol + S-Adenosyl-L-homocysteine (R09736, EC 2.1.1.163). Catalysed by demethylmenaquinone methyltransferase / 2-methoxy-6-polyprenyl-1,4-benzoquinol methylase: HPAG1_1430.
  4-Hydroxybenzoate + all-trans-Polyprenyl diphosphate <=> 4-Hydroxy-3-polyprenylbenzoate. all-trans-Polyprenyl diphosphate + 4-Hydroxybenzoate <=> 4-Hydroxy-3-polyprenylbenzoate + Diphosphate (R05000, EC 2.5.1.39). Catalysed by 4-hydroxybenzoate polyprenyltransferase: HPAG1_1307.
  4-Hydroxy-3-polyprenylbenzoate <=> 2-Polyprenylphenol. 2-Polyprenylphenol + CO2 <=> 4-Hydroxy-3-polyprenylbenzoate (R04985, EC 4.1.1.98). Catalysed by 4-hydroxy-3-polyprenylbenzoate decarboxylase: HPAG1_0996; flavin prenyltransferase: HPAG1_1437.
  2-Methoxy-6-all-trans-polyprenyl-1,4-benzoquinol <=> 5-Methoxy-2-methyl-3-(all-trans-polyprenyl)benzene-1,4-diol. S-Adenosyl-L-methionine + 2-Methoxy-6-all-trans-polyprenyl-1,4-benzoquinol <=> S-Adenosyl-L-homocysteine + 5-Methoxy-2-methyl-3-(all-trans-polyprenyl)benzene-1,4-diol (R09737, EC 2.1.1.201). Catalysed by demethylmenaquinone methyltransferase / 2-methoxy-6-polyprenyl-1,4-benzoquinol methylase: HPAG1_1430.
  L-Cystathionine <=> L-Homocysteine. L-Cystathionine + H2O <=> L-Homocysteine + Ammonia + Pyruvate (R01286, EC 4.4.1.13). Catalysed by cysteine-S-conjugate beta-lyase: HPAG1_0106.
  Coproporphyrin III <=> Fe-coproporphyrin III. Fe-coproporphyrin III + 2 H+ <=> Coproporphyrin III + Fe2+ (R11329, EC 4.99.1.9). Catalysed by protoporphyrin/coproporphyrin ferrochelatase: HPAG1_1016.
  (Z)-But-2-ene-1,2,3-tricarboxylate <=> (2S,3R)-3-Hydroxybutane-1,2,3-tricarboxylate. (2S,3R)-3-Hydroxybutane-1,2,3-tricarboxylate <=> (Z)-But-2-ene-1,2,3-tricarboxylate + H2O (R04425, EC 4.2.1.99). Catalysed by aconitate hydratase 2 / 2-methylisocitrate dehydratase: HPAG1_0764.
  L-Leucine <=> 4-Methyl-2-oxopentanoate. L-Leucine + 2-Oxoglutarate <=> 4-Methyl-2-oxopentanoate + L-Glutamate (R01090, EC 2.6.1.42). Catalysed by branched-chain amino acid aminotransferase: HPAG1_1447.
  Oxaloacetate <=> L-Aspartate. L-Aspartate + 2-Oxoglutarate <=> Oxaloacetate + L-Glutamate (R00355, EC 2.6.1.1). Catalysed by aspartate aminotransferase: HPAG1_0655.
  Anthraniloyl-CoA <=> 2-Methylquinolin-4-ol. Anthraniloyl-CoA + 2 Malonyl-CoA <=> 2-Methylquinolin-4-ol + 3 CO2 + 3 CoA (R12049, EC 2.3.1.-). Catalysed by acyl carrier protein: HPAG1_0538.
  Indoleglycerol phosphate <=> Indole. Indoleglycerol phosphate <=> Indole + D-Glyceraldehyde 3-phosphate (R02340, EC 4.2.1.20). Catalysed by tryptophan synthase alpha chain: HPAG1_1235; tryptophan synthase beta chain: HPAG1_1234.
  Acetyl phosphate <=> Acetyl-CoA. Acetyl-CoA + Orthophosphate <=> CoA + Acetyl phosphate (R00230, EC 2.3.1.8). Catalysed by phosphate acetyltransferase: HPAG1_0885; phosphate acetyltransferase: HPAG1_0886.
  Acetate <=> Acetyl-CoA. ATP + Acetate + CoA <=> AMP + Diphosphate + Acetyl-CoA (R00235, EC 6.2.1.1). Catalysed by acetyl-CoA synthetase: HPAG1_0402.
  O-Phospho-4-hydroxy-L-threonine <=> 2-Amino-3-oxo-4-phosphonooxybutyrate. O-Phospho-4-hydroxy-L-threonine + NAD+ <=> 2-Amino-3-oxo-4-phosphonooxybutyrate + NADH + H+ (R05681, EC 1.1.1.262). Catalysed by 4-hydroxythreonine-4-phosphate dehydrogenase: HPAG1_1531.
  2-Amino-3-oxo-4-phosphonooxybutyrate <=> 3-Amino-2-oxopropyl phosphate. 2-Amino-3-oxo-4-phosphonooxybutyrate <=> 3-Amino-2-oxopropyl phosphate + CO2 (R07406, EC 1.1.1.262). Catalysed by 4-hydroxythreonine-4-phosphate dehydrogenase: HPAG1_1531.
  3-Amino-2-oxopropyl phosphate <=> Pyridoxine phosphate. 3-Amino-2-oxopropyl phosphate + 1-Deoxy-D-xylulose 5-phosphate <=> Pyridoxine phosphate + Orthophosphate + 2 H2O (R05838, EC 2.6.99.2). Catalysed by pyridoxine 5-phosphate synthase: HPAG1_1530.
  IMP <=> Inosine. IMP + H2O <=> Inosine + Orthophosphate (R01126, EC 3.1.3.5). Catalysed by 5'/3'-nucleotidase: HPAG1_0911.
  AMP <=> Adenosine. AMP + H2O <=> Adenosine + Orthophosphate (R00183, EC 3.1.3.5). Catalysed by 5'/3'-nucleotidase: HPAG1_0911.
  Inosine <=> Hypoxanthine. Inosine + Orthophosphate <=> Hypoxanthine + alpha-D-Ribose 1-phosphate (R01863, EC 2.4.2.1). Catalysed by purine-nucleoside phosphorylase: HPAG1_1117.
  Thiamine <=> Thiamin diphosphate. ATP + Thiamine <=> AMP + Thiamin diphosphate (R00619, EC 2.7.6.2). Catalysed by thiamine pyrophosphokinase: HPAG1_1222.
  S-Adenosyl-L-homocysteine <=> S-Ribosyl-L-homocysteine. S-Adenosyl-L-homocysteine + H2O <=> S-Ribosyl-L-homocysteine + Adenine (R00194, EC 3.2.2.9). Catalysed by adenosylhomocysteine/aminodeoxyfutalosine nucleosidase: HPAG1_0090.
  S-Ribosyl-L-homocysteine <=> L-Homocysteine. S-Ribosyl-L-homocysteine <=> (S)-4,5-Dihydroxypentane-2,3-dione + L-Homocysteine (R01291, EC 4.4.1.21). Catalysed by S-ribosylhomocysteine lyase: HPAG1_0105.
  7,8-Dihydroneopterin 3'-triphosphate <=> 6-Pyruvoyltetrahydropterin. 7,8-Dihydroneopterin 3'-triphosphate <=> 6-Pyruvoyltetrahydropterin + Triphosphate (R04286, EC 4.2.3.12). Catalysed by 6-pyruvoyltetrahydropterin/6-carboxytetrahydropterin synthase: HPAG1_0913.
  6-Amino-6-deoxyfutalosine <=> Futalosine. 6-Amino-6-deoxyfutalosine + H2O <=> Futalosine + Ammonia (R10695, EC 3.5.4.40). Catalysed by aminodeoxyfutalosine deaminase: HPAG1_0269.
  Ammonia <=> L-Glutamine. ATP + L-Glutamate + Ammonia <=> ADP + Orthophosphate + L-Glutamine (R00253, EC 6.3.1.2). Catalysed by glutamine synthetase: HPAG1_0486.
  L-Arginine <=> L-Ornithine + Urea. L-Arginine + H2O <=> L-Ornithine + Urea (R00551, EC 3.5.3.1). Catalysed by arginase: HPAG1_1470.
  L-Serine <=> Pyruvate. L-Serine <=> Pyruvate + Ammonia (R00220, EC 4.3.1.17). Catalysed by L-serine dehydratase: HPAG1_0130.
  8-Amino-7-(carboxyamino)nonanoate <=> Dethiobiotin. 8-Amino-7-(carboxyamino)nonanoate + ATP <=> Dethiobiotin + ADP + Orthophosphate (R12934, EC 6.3.3.3). Catalysed by dethiobiotin synthetase: HPAG1_0027.
  UDP-N-acetyl-2-amino-2-deoxy-D-glucuronate <=> UDP-2-acetamido-2-deoxy-alpha-D-ribo-hex-3-uluronate. UDP-N-acetyl-2-amino-2-deoxy-D-glucuronate + NAD+ <=> UDP-2-acetamido-2-deoxy-alpha-D-ribo-hex-3-uluronate + NADH + H+ (R10140, EC 1.1.1.335). Catalysed by UDP-N-acetyl-2-amino-2-deoxyglucuronate dehydrogenase: HPAG1_0661.
  (S)-1-Pyrroline-5-carboxylate <=> L-Proline. L-Proline + NADP+ <=> (S)-1-Pyrroline-5-carboxylate + NADPH + H+ (R01251, EC 1.5.1.2). Catalysed by pyrroline-5-carboxylate reductase: HPAG1_1097.
  UDP-alpha-D-galactose <=> UDP-glucose. UDP-glucose <=> UDP-alpha-D-galactose (R00291, EC 5.1.3.2). Catalysed by UDP-glucose 4-epimerase: HPAG1_1033.
  1-Acyl-sn-glycerol 3-phosphate <=> Phosphatidate. Phosphatidate + CoA <=> 1-Acyl-sn-glycerol 3-phosphate + Acyl-CoA (R02241, EC 2.3.1.51). Catalysed by 1-acyl-sn-glycerol-3-phosphate acyltransferase: HPAG1_1295.
  (S)-1-Pyrroline-5-carboxylate <=> L-Proline. L-Proline + NAD+ <=> (S)-1-Pyrroline-5-carboxylate + NADH + H+ (R01248, EC 1.5.1.2). Catalysed by pyrroline-5-carboxylate reductase: HPAG1_1097.
  Phenylpyruvate <=> L-Phenylalanine. L-Phenylalanine + 2-Oxoglutarate <=> Phenylpyruvate + L-Glutamate (R00694, EC 2.6.1.1). Catalysed by aspartate aminotransferase: HPAG1_0655.
  D-Glucose 1-phosphate <=> D-Glucose 6-phosphate (R08639, EC 5.4.2.2). Catalysed by phosphomannomutase / phosphoglucomutase: HPAG1_1219.
  Ubiquinone + NADH + H+ => Ubiquinol + NAD+. Ubiquinone + NADH + H+ + 4 H+ <=> Ubiquinol + NAD+ + 4 H+ (R11945, EC 7.1.1.2). Catalysed by NADH-quinone oxidoreductase subunit A: HPAG1_1204; NADH-quinone oxidoreductase subunit B: HPAG1_1205; NADH-quinone oxidoreductase subunit C: HPAG1_1206; NADH-quinone oxidoreductase subunit D: HPAG1_1207; NADH-quinone oxidoreductase subunit E: HPAG1_1208; NADH-quinone oxidoreductase subunit F: HPAG1_1209; NADH-quinone oxidoreductase subunit G: HPAG1_1210; NADH-quinone oxidoreductase subunit H: HPAG1_1211; NADH-quinone oxidoreductase subunit I: HPAG1_1212; NADH-quinone oxidoreductase subunit J: HPAG1_1213; NADH-quinone oxidoreductase subunit K: HPAG1_1214; NADH-quinone oxidoreductase subunit L: HPAG1_1215; NADH-quinone oxidoreductase subunit M: HPAG1_1216; NADH-quinone oxidoreductase subunit N: HPAG1_1217.
  D-Ribose 5-phosphate <=> 5-Phospho-alpha-D-ribose 1-diphosphate. ATP + D-Ribose 5-phosphate <=> AMP + 5-Phospho-alpha-D-ribose 1-diphosphate (R01049, EC 2.7.6.1). Catalysed by ribose-phosphate pyrophosphokinase: HPAG1_0726.
  Malonyl-[acyl-carrier protein] + Hexadecanoyl-[acp] <=> 3-Oxostearoyl-[acp]. Hexadecanoyl-[acp] + Malonyl-[acyl-carrier protein] <=> 3-Oxostearoyl-[acp] + Acyl-carrier protein + CO2 (R07762, EC 2.3.1.179). Catalysed by 3-oxoacyl-[acyl-carrier-protein] synthase II: HPAG1_0536.
  3-Oxostearoyl-[acp] <=> (3R)-3-Hydroxyoctadecanoyl-[acyl-carrier protein]. 3-Oxostearoyl-[acp] + NADPH + H+ <=> (3R)-3-Hydroxyoctadecanoyl-[acyl-carrier protein] + NADP+ (R07763, EC 1.1.1.100). Catalysed by 3-oxoacyl-[acyl-carrier protein] reductase: HPAG1_0540.
  (3R)-3-Hydroxyoctadecanoyl-[acyl-carrier protein] <=> (2E)-Octadecenoyl-[acp]. (3R)-3-Hydroxyoctadecanoyl-[acyl-carrier protein] <=> (2E)-Octadecenoyl-[acp] + H2O (R07764, EC 2.3.1.-, 4.2.1.-). Catalysed by 3-hydroxyacyl-[acyl-carrier-protein] dehydratase: HPAG1_1322.
  (2E)-Octadecenoyl-[acp] <=> Octadecanoyl-[acyl-carrier protein]. (2E)-Octadecenoyl-[acp] + NADH + H+ <=> Octadecanoyl-[acyl-carrier protein] + NAD+ (R07765, EC 1.3.1.9). Catalysed by enoyl-[acyl-carrier protein] reductase I: HPAG1_0189.
  CoA <=> Acyl-carrier protein. CoA + Apo-[acyl-carrier protein] <=> Adenosine 3',5'-bisphosphate + Acyl-carrier protein (R01625, EC 2.7.8.7). Catalysed by holo-[acyl-carrier protein] synthase: HPAG1_0793.
  Acetoacetyl-CoA <=> Acetoacetate. Succinyl-CoA + Acetoacetate <=> Succinate + Acetoacetyl-CoA (R00410, EC 2.8.3.5). Catalysed by 3-oxoacid CoA-transferase subunit A: HPAG1_0676; 3-oxoacid CoA-transferase subunit B: HPAG1_0677.
  Propanoyl-CoA <=> Propanoyl phosphate. Propanoyl-CoA + Orthophosphate <=> Propanoyl phosphate + CoA (R00921, EC 2.3.1.8). Catalysed by phosphate acetyltransferase: HPAG1_0885; phosphate acetyltransferase: HPAG1_0886.
  Fumarate <=> L-Aspartate. L-Aspartate <=> Fumarate + Ammonia (R00490, EC 4.3.1.1). Catalysed by aspartate ammonia-lyase: HPAG1_0634.
  L-Glutamate <=> L-Glutamine. L-Glutamine + H2O <=> L-Glutamate + Ammonia (R00256, EC 6.3.5.5). Catalysed by carbamoyl-phosphate synthase large subunit: HPAG1_0900; carbamoyl-phosphate synthase small subunit: HPAG1_1179.
  L-Glutamate <=> D-Glutamate (R00260, EC 5.1.1.3). Catalysed by glutamate racemase: HPAG1_0527.
  L-Glutamate <=> (S)-1-Pyrroline-5-carboxylate. (S)-1-Pyrroline-5-carboxylate + NAD+ + 2 H2O <=> L-Glutamate + NADH + H+ (R00707, EC 1.2.1.88). Catalysed by RHH-type transcriptional regulator, proline utilization regulon repressor / proline dehydrogenase / delta 1-pyrroline-5-carboxylate dehydrogenase: HPAG1_0053.
  (4R)-4-Hydroxy-2-oxoglutarate <=> L-erythro-4-Hydroxyglutamate. L-erythro-4-Hydroxyglutamate + 2-Oxoglutarate <=> (4R)-4-Hydroxy-2-oxoglutarate + L-Glutamate (R05052, EC 2.6.1.1). Catalysed by aspartate aminotransferase: HPAG1_0655.
  L-erythro-4-Hydroxyglutamate <=> L-1-Pyrroline-3-hydroxy-5-carboxylate. L-1-Pyrroline-3-hydroxy-5-carboxylate + NAD+ + 2 H2O <=> L-erythro-4-Hydroxyglutamate + NADH + H+ (R04444, EC 1.2.1.88). Catalysed by RHH-type transcriptional regulator, proline utilization regulon repressor / proline dehydrogenase / delta 1-pyrroline-5-carboxylate dehydrogenase: HPAG1_0053.
  L-erythro-4-Hydroxyglutamate <=> L-1-Pyrroline-3-hydroxy-5-carboxylate. L-1-Pyrroline-3-hydroxy-5-carboxylate + NADP+ + 2 H2O <=> L-erythro-4-Hydroxyglutamate + NADPH + H+ (R04445, EC 1.2.1.88). Catalysed by RHH-type transcriptional regulator, proline utilization regulon repressor / proline dehydrogenase / delta 1-pyrroline-5-carboxylate dehydrogenase: HPAG1_0053.
  L-erythro-4-Hydroxyglutamate <=> L-4-Hydroxyglutamate semialdehyde. L-erythro-4-Hydroxyglutamate + NADH + H+ <=> L-4-Hydroxyglutamate semialdehyde + NAD+ + H2O (R05051, EC 1.2.1.88). Catalysed by RHH-type transcriptional regulator, proline utilization regulon repressor / proline dehydrogenase / delta 1-pyrroline-5-carboxylate dehydrogenase: HPAG1_0053.
  Glyoxylate <=> Glycolate. Glycolate + Acceptor <=> Glyoxylate + Reduced acceptor (R00476, EC 1.1.99.14). Catalysed by glycolate dehydrogenase FAD-linked subunit: HPAG1_0483.
  Acetate <=> Acetyl adenylate. ATP + Acetate <=> Diphosphate + Acetyl adenylate (R00316, EC 6.2.1.1). Catalysed by acetyl-CoA synthetase: HPAG1_0402.
  Acetyl adenylate <=> Acetyl-CoA. Acetyl adenylate + CoA <=> AMP + Acetyl-CoA (R00236, EC 6.2.1.1). Catalysed by acetyl-CoA synthetase: HPAG1_0402.
  Pyruvate <=> (R)-Lactate. (R)-Lactate + Acceptor <=> Pyruvate + Reduced acceptor (R00297, EC 1.1.99.6). Catalysed by D-lactate dehydrogenase: HPAG1_1164.
  Pyruvate <=> L-Cysteine. L-Cysteine + H2O <=> Hydrogen sulfide + Pyruvate + Ammonia (R00782, EC 4.4.1.13). Catalysed by cysteine-S-conjugate beta-lyase: HPAG1_0106.
  L-Cystine <=> Thiocysteine. L-Cystine + H2O <=> Pyruvate + Ammonia + Thiocysteine (R02408, EC 4.4.1.13). Catalysed by cysteine-S-conjugate beta-lyase: HPAG1_0106.
  L-Cysteate <=> 3-Sulfopyruvate. L-Cysteate + 2-Oxoglutarate <=> 3-Sulfopyruvate + L-Glutamate (R02433, EC 2.6.1.1). Catalysed by aspartate aminotransferase: HPAG1_0655.
  D-Alanine <=> D-Alanyl-D-alanine. ATP + 2 D-Alanine <=> ADP + Orthophosphate + D-Alanyl-D-alanine (R01150, EC 6.3.2.4). Catalysed by D-alanine-D-alanine ligase: HPAG1_0722.
  3-Sulfinylpyruvate <=> 3-Sulfino-L-alanine. 3-Sulfino-L-alanine + 2-Oxoglutarate <=> 3-Sulfinylpyruvate + L-Glutamate (R02619, EC 2.6.1.1). Catalysed by aspartate aminotransferase: HPAG1_0655.
  L-Cysteine + [Enzyme]-cysteine <=> [Enzyme]-S-sulfanylcysteine. [Enzyme]-cysteine + L-Cysteine <=> [Enzyme]-S-sulfanylcysteine + L-Alanine (R07460, EC 2.8.1.7). Catalysed by cysteine desulfurase: HPAG1_0222.
  Mercaptopyruvate <=> L-Cysteine. L-Cysteine + 2-Oxoglutarate <=> Mercaptopyruvate + Glutamate (R00896, EC 2.6.1.1). Catalysed by aspartate aminotransferase: HPAG1_0655.
  (S)-3-Hydroxyisobutyrate <=> (S)-Methylmalonate semialdehyde. (S)-3-Hydroxyisobutyrate + NAD+ <=> (S)-Methylmalonate semialdehyde + NADH + H+ (R05066, EC 1.1.1.31). Catalysed by 3-hydroxyisobutyrate dehydrogenase: HPAG1_0625.
  (9Z,12Z,15Z)-Octadecatrienoic acid <=> Phosphatidylcholine. Phosphatidylcholine + H2O <=> 1-Acyl-sn-glycero-3-phosphocholine + (9Z,12Z,15Z)-Octadecatrienoic acid (R07859, EC 3.1.1.4). Catalysed by phospholipase A1/A2: HPAG1_0475.
  (9Z,12Z,15Z)-Octadecatrienoic acid <=> Phosphatidylcholine. Phosphatidylcholine + H2O <=> 2-Acyl-sn-glycero-3-phosphocholine + (9Z,12Z,15Z)-Octadecatrienoic acid (R07860, EC 3.1.1.32). Catalysed by phospholipase A1/A2: HPAG1_0475.
  D-Phenylalanine <=> Phenylpyruvate. D-Phenylalanine + H2O + Quinone <=> Phenylpyruvate + Ammonia + Hydroquinone (R01374, EC 1.4.5.1). Catalysed by D-amino-acid dehydrogenase: HPAG1_0926.
  2-Phenylacetamide <=> Phenylacetic acid. 2-Phenylacetamide + H2O <=> Phenylacetic acid + Ammonia (R02540, EC 3.5.1.4). Catalysed by amidase: HPAG1_0296.
  GTP <=> Guanosine 3'-diphosphate 5'-triphosphate. ATP + GTP <=> AMP + Guanosine 3'-diphosphate 5'-triphosphate (R00429, EC 2.7.6.5). Catalysed by GTP diphosphokinase / guanosine-3',5'-bis(diphosphate) 3'-diphosphatase: HPAG1_0760.
  Guanosine 3'-diphosphate 5'-triphosphate <=> Guanosine 3',5'-bis(diphosphate). Guanosine 3'-diphosphate 5'-triphosphate + H2O <=> Guanosine 3',5'-bis(diphosphate) + Orthophosphate (R03409, EC 3.6.1.11, 3.6.1.40). Catalysed by exopolyphosphatase / guanosine-5'-triphosphate,3'-diphosphate pyrophosphatase: HPAG1_0280.
  Guanosine 3',5'-bis(diphosphate) <=> GDP. Guanosine 3',5'-bis(diphosphate) + H2O <=> GDP + Diphosphate (R00336, EC 3.1.7.2). Catalysed by GTP diphosphokinase / guanosine-3',5'-bis(diphosphate) 3'-diphosphatase: HPAG1_0760.
  3',5'-Cyclic GMP <=> GMP. 3',5'-Cyclic GMP + H2O <=> GMP (R01234, EC 3.1.4.17). Catalysed by 3',5'-cyclic-nucleotide phosphodiesterase: HPAG1_0405.
  Guanine <=> GMP. GMP + Diphosphate <=> Guanine + 5-Phospho-alpha-D-ribose 1-diphosphate (R01229, EC 2.4.2.22). Catalysed by xanthine phosphoribosyltransferase: HPAG1_0719.
  Xanthine <=> Xanthosine 5'-phosphate. Xanthosine 5'-phosphate + Diphosphate <=> Xanthine + 5-Phospho-alpha-D-ribose 1-diphosphate (R02142, EC 2.4.2.22). Catalysed by xanthine phosphoribosyltransferase: HPAG1_0719.
  Xanthosine 5'-phosphate <=> Xanthosine. Xanthosine 5'-phosphate + H2O <=> Xanthosine + Orthophosphate (R02719, EC 3.1.3.5). Catalysed by 5'/3'-nucleotidase: HPAG1_0911.
  Xanthosine <=> Xanthine. Xanthosine + Orthophosphate <=> Xanthine + alpha-D-Ribose 1-phosphate (R02297, EC 2.4.2.1). Catalysed by purine-nucleoside phosphorylase: HPAG1_1117.
